Purine metabolism in an organism or community that the file does not name
Subsystem of SRR9219986.asm1 (Gibbons-Lab/2021_microbiome_course_data), a genome-scale metabolic model of an organism or community that the file does not name. It holds 11 reactions and 10 genes.
The model file names no subsystems; reactions are grouped by the subsystem or pathway that their identifiers have in BiGG, VMH, KEGG or MetaCyc, so a group may be only a fragment of its pathway.

1. DGTP:pyruvate 2-O-phosphotransferase, cytosol (AGPOP), EC 2.7.1.40
   DGDP + H+ + Phosphoenolpyruvate => DGTP + Pyruvate  (cytosol)
   Genes: k141_172_239 or k141_172_58

2. Allantoin transport in via proton symport (ALLTNt2r)
   Allantoin [extracellular space] + H+ [extracellular space] => Allantoin [cytosol] + H+ [cytosol]
   Genes: k141_56_21

3. ANTDR
   ATP + Reduced FMN => DATP + FMN C17H19N4O9P + H2O  (cytosol)
   Genes: k141_55_107

4. Deoxyguanosine kinase (DGNSK), EC 2.7.1.113, 2.7.1.145, 2.7.1.74
   ATP + Deoxyguanosine => ADP + DGMP + H+  (cytosol)
   Genes: k141_143_115

5. GDPDPKE
   ATP + GTP + 6 H+ => AMP + PppGpp  (cytosol)
   Genes: k141_143_117

6. GDTPR
   H2O + PppGpp => 8 H+ + Phosphate + Guanosine 3',5'-bis(diphosphate)  (cytosol)
   Genes: k141_58_8

7. PPGPPDPE
   H2O + PppGpp => GTP + 7 H+ + Diphosphate  (cytosol)
   Genes: k141_143_117

8. Ribosylpyrimidine nucleosidase (GNNUC), EC 3.2.2.1, 3.2.2.8
   Guanosine + H2O => Guanine + D-Ribose  (cytosol)
   Genes: k141_251_92 or k141_59_116

9. Nucleoside diphosphate kinase  ATPIDP (NDPK9), EC 2.7.4.6
   ATP + IDP <=> ADP + ITP  (cytosol)
   Genes: k141_210_15

10. RNTR2_2
   Reduced FMN + GTP => DGTP + FMN C17H19N4O9P + H2O  (cytosol)
   Genes: k141_55_107

11. DATP:pyruvate O2-phosphotransferase Purine metabolism EC:2.7.1.40 (r0280)
   DADP + H+ + Phosphoenolpyruvate => DATP + Pyruvate  (cytosol)
   Genes: k141_172_58